One subsystem of blankName (QuantitativeBiology/ai-hackathon-humangem), a genome-scale metabolic model of Homo sapiens: 17 reactions and 32 genes.

1. S-(hydroxymethyl)glutathione dehydrogenase, EC 1.1.1.284
   formylglutathione + H+ + NADH <-> hydroxymethylglutathione + NAD+  (cytosol)
   Genes: ADH5
   Evidence: PMID 18288723

2. S-Formylglutathione hydrolase, EC 3.1.2.12
   formylglutathione + H2O -> formate + GSH + H+  (cytosol)
   Genes: ESD
   Evidence: PMID 18288723

3. glutathione:hydrogen-peroxide oxidoreductase, EC 1.11.1.9, 1.11.1.15
   2 GSH + H2O2 -> GSSG + 2 H2O  (cytosol)
   Genes: GPX7 or PRDX1 or PRDX6 or PRDX5 or GPX8 or PRDX3 or GPX4 or PRDX2 or GPX2 or GPX6 or GPX3 or GPX5 or GPX1
   Evidence: PMID 12427732, 2229017, 25178, 28781, 4209402, 6882790, 7437054

4. glutathione:NAD+ oxidoreductase, EC 1.8.1.7
   GSSG + H+ + NADH -> 2 GSH + NAD+  (cytosol)
   Genes: GSR
   Evidence: PMID 10781871, 12821209, 237878, 31912, 4380255, 8981046, 9621574

5. glutathione gamma-glutamylaminopeptidase, EC 2.3.2.2, 3.4.11.4
   GSH + H2O -> cys-gly + glutamate  (cytosol)
   Genes: GGT5 or GGT1 or GGTLC2 or GGT7 or GGT6 or GGTLC3
   Evidence: PMID 1968061, 3511062

6. L-cysteinylglycine dipeptidase, EC 3.4.11.1, 3.4.11.2
   cys-gly + H2O -> cysteine + glycine  (cytosol)
   Genes: LAP3 or NPEPPS or ANPEP
   Evidence: PMID 16189153, 9751082

7. L-glutamate:L-cysteine gamma-ligase (ADP-forming), EC 6.3.2.2
   ATP + cysteine + glutamate -> ADP + gamma-glutamyl-cysteine + H+ + Pi  (cytosol)
   Genes: GCLC and GCLM
   Evidence: PMID 10218110, 10978506

8. gamma-L-glutamyl-L-cysteine:glycine ligase (ADP-forming), EC 6.3.2.3
   ATP + gamma-glutamyl-cysteine + glycine -> ADP + GSH + H+ + Pi  (cytosol)
   Genes: GSS
   Evidence: PMID 10978506, 11080313, 2888673

9. MAR08769, EC 2.3.2.2
   alanine [cytosol] + GSH [cytosol] -> (5-L-glutamyl)-L-amino acid [extracellular] + cys-gly [extracellular]
   Genes: GGT5 or GGT1 or GGTLC2 or GGT7 or GGTLC1 or GGT6

10. MAR08770, EC 2.3.2.4
   (5-L-glutamyl)-L-amino acid [extracellular] -> 5-oxoproline [cytosol] + alanine [cytosol]
   Genes: GGCT or GGACT

11. 5-oxo-L-proline amidohydrolase (ATP-hydrolysing), EC 3.5.2.9
   5-oxoproline + ATP + 2 H2O -> ADP + glutamate + H+ + Pi  (cytosol)
   Genes: OPLAH
   Evidence: PMID 10078874, 9516961

12. L-cysteinylglycine dipeptidase, EC 3.4.11.1, 3.4.11.2
   cys-gly + H2O -> cysteine + glycine  (extracellular)
   Genes: LAP3 or NPEPPS or ANPEP
   Evidence: PMID 16189153, 9751082

13. gamma-L-glutamyl-L-cysteine gamma-glutamyl cyclotransferase (5-oxoproline-forming), EC 2.3.2.4
   gamma-glutamyl-cysteine -> 5-oxoproline + cysteine  (cytosol)
   Genes: GGCT or GGACT
   Evidence: PMID 6137189

14. glutathione:hydrogen-peroxide oxidoreductase, EC 1.11.1.9, 1.11.1.15
   2 GSH + H2O2 -> GSSG + 2 H2O  (extracellular)
   Genes: GPX7 or PRDX1 or PRDX6 or PRDX5 or GPX8 or PRDX3 or GPX4 or PRDX2 or GPX2 or GPX6 or GPX3 or GPX5 or GPX1
   Evidence: PMID 12427732, 2229017, 25178, 28781, 4209402, 6882790, 7437054

15. glutathione gamma-glutamylaminopeptidase, EC 2.3.2.2, 3.4.11.4
   GSH + H2O -> cys-gly + glutamate  (extracellular)
   Genes: GGT5 or GGT1 or GGTLC2 or GGT7 or GGT6 or GGTLC3
   Evidence: PMID 1968061, 3511062

16. glutathione:NAD+ oxidoreductase, EC 1.8.1.7
   GSSG + H+ + NADH -> 2 GSH + NAD+  (mitochondria)
   Genes: GSR
   Evidence: PMID 10781871, 12821209, 237878, 31912, 4380255, 8981046, 9621574

17. glutathione:hydrogen-peroxide oxidoreductase, EC 1.11.1.9, 1.11.1.15
   2 GSH + H2O2 -> GSSG + 2 H2O  (mitochondria)
   Genes: GPX7 or PRDX1 or PRDX6 or PRDX5 or GPX8 or PRDX3 or GPX4 or PRDX2 or GPX2 or GPX6 or GPX3 or GPX5 or GPX1
   Evidence: PMID 12427732, 2229017, 25178, 28781, 4209402, 6882790, 7437054

Subsystem: Glutathione metabolism